Cardiolipin Biosynthesis CL(10:0/16:1(11Z)/20:0/24:0) (SMP0004625, PW005423)

Organism: Saccharomyces cerevisiae
Category: Metabolite Pathway / Metabolic

Reactions
1. Hydrogen Ion + Glycerone phosphate + NADPH => NADP + Glycerol 3-phosphate
2. (2E)-Hexadecenoyl-CoA + Glycerol 3-phosphate => Coenzyme A + 1-palmitoylglycerol 3-phosphate; catalysed by Glycerol-3-phosphate O-acyltransferase (GPT2, SCT1)
3. Palmityl-CoA + 1-palmitoylglycerol 3-phosphate => Coenzyme A + PA(10:0/16:1(11Z)); catalysed by oleoyl-CoA: lysophosphatidate acyltransferase (LOA1, ALE1, TGL4, SLC1, TGL5)
4. Transport: PA(10:0/16:1(11Z)) [Endoplasmic Reticulum] => PA(10:0/16:1(11Z)) [Mitochondrial Outer Membrane]; transporter: ERMES COMPLEX (MMM1, MDM12, MDM10, MDM34)
5. Transport: PA(10:0/16:1(11Z)) [Mitochondrial Outer Membrane] => PA(10:0/16:1(11Z)) [Inner Membrane]; transporter: Ups1/Mdm35p heterodimer (UPS1, MDM35)
6. PA(10:0/16:1(11Z)) + Cytidine triphosphate + Hydrogen Ion => Pyrophosphate + CDP-DG(10:0/16:1(11Z)); catalysed by Phosphatidate cytidylyltransferase (CDS1, TAM41); EC 2.7.7.41
7. CDP-DG(10:0/16:1(11Z)) + Glycerol 3-phosphate => Cytidine monophosphate + PGP(16:0/16:0) + Hydrogen Ion; catalysed by CDP-diacylglycerol--glycerol-3-phosphate 3-phosphatidyltransferase (PGS1); EC 2.7.8.5
8. Water + PGP(16:0/16:0) => PG(16:0/16:0) + Phosphate; catalysed by Phosphatidylglycerophosphatase GEP4, mitochondrial (GEP4); EC 3.1.3.27
9. PG(16:0/16:0) + CDP-DG(20:0/24:0) => Cytidine monophosphate + Hydrogen Ion + CL(10:0/16:1(11Z)/20:0/24:0); catalysed by Cardiolipin synthase (CMP-forming) (CRD1); EC 2.7.8.41
10. CL(10:0/16:1(11Z)/20:0/24:0) => CL(10:0/16:1(11Z)/20:0/24:0) (the change is not specified)
11. CL(10:0/16:1(11Z)/20:0/24:0) => 1-MLCL(0:0/16:0/16:0/16:0); catalysed by lipase Cldp1 (CENPK1137D_3078)
12. 1-MLCL(0:0/16:0/16:0/16:0) => 2-MLCL(16:0/16:0/16:0/0:0)
13. 2-MLCL(16:0/16:0/16:0/0:0) => 2-MLCL(16:0/16:0/16:0/0:0) (the change is not specified)
14. 2-MLCL(16:0/16:0/16:0/0:0) => CL(10:0/16:1(11Z)/20:0/24:0); catalysed by transacylase Taz1p (CENPK1137D_1833)

Proteins
Glycerol-3-phosphate O-acyltransferase 2 (GPT2, P36148); Glycerol-3-phosphate O-acyltransferase 1 (SCT1, P32784); acyl-CoA:lyso-phospholipid acyltransferase (ALE1, Q08548); Probable 1-acyl-sn-glycerol-3-phosphate acyltransferase (SLC1, P33333); Lipase 4 (TGL4, P36165); Lysophosphatidic acid:oleoyl-CoA acyltransferase 1 (LOA1, Q06508); Lipase 5 (TGL5, Q12043); CDP-diacylglycerol--glycerol-3-phosphate 3-phosphatidyltransferase (PGS1, P25578); Phosphatidate cytidylyltransferase, mitochondrial (TAM41, P53230); Phosphatidylglycerophosphatase GEP4, mitochondrial (GEP4, P38812); Protein UPS1, mitochondrial (UPS1, Q05776); Mitochondrial distribution and morphology protein 34 (MDM34, P53083); Phosphatidate cytidylyltransferase (CDS1, P38221); Mitochondrial distribution and morphology protein 35 (MDM35, O60200); Maintenance of mitochondrial morphology protein 1 (MMM1, P41800); Mitochondrial distribution and morphology protein 10 (MDM10, P18409); Mitochondrial distribution and morphology protein 12 (MDM12, Q92328); Cardiolipin synthase (CMP-forming) (CRD1, Q07560); lipase Cldp1 (CENPK1137D_3078, N1P9W4); transacylase Taz1p (CENPK1137D_1833, N1NWI7)

Metabolites
(2E)-Hexadecenoyl-CoA; 1-MLCL(0:0/16:0/16:0/16:0); 1-palmitoylglycerol 3-phosphate; 2-MLCL(16:0/16:0/16:0/0:0); CDP-DG(10:0/16:1(11Z)); CDP-DG(20:0/24:0); CL(10:0/16:1(11Z)/20:0/24:0); Coenzyme A; Cytidine monophosphate; Cytidine triphosphate; Glycerol 3-phosphate; Glycerone phosphate; Hydrogen Ion; NADP; NADPH; PA(10:0/16:1(11Z)); PG(16:0/16:0); PGP(16:0/16:0); Palmityl-CoA; Phosphate; Pyrophosphate; Water

Description
The biosynthesis of cardiolipin (CL) begins in the endoplasmic reticulum. Glycerone phosphate interacts with an NADPH resulting in the release of NADP and glycerol 3-phosphate. Glycerol 3-phosphate reacts with glycerol-3-phosphate O-acyltransferase resulting in the release of 1-acyl-sn-glycerol 3-phosphate (lysophosphatidic acid or LysoPA). The resulting compound reacts with an acyl-CoA via lysophosphatidate acyltransferase, resulting in the release of a phosphatidic acid (PA or 1,2-diacyl-sn-glycerol 3-phosphate). Phosphatidic acid is transported to the mitochondrial outer membrane. Once in, it gets transported into the mitochondrial inner membrane. The phosphatidic acid reacts with cytidine triphosphate through a phosphatidate cytidyltransferase resulting in the release of a CDP-diacylglycerol (CDP-DG). The resulting compound reacts with a glycerol 3-phosphate through a CDP-diacylglycerol-glycerol-3-phosphate 3-phosphatidyltransferase resulting in the release of cytidine monophosphate and phosphatidylglycerophosphate (PGP). PGP reacts with phosphatidylglycerophosphatase GEP4 resulting in the release of phosphatidylglycerol (PG). PG reacts with a CDP-DG through a cardiolipin synthase resulting in the release of CL and cytidine monophosphate. Cardiolipin remodelling begins with the removal of an acyl chain to form 1-monolysocardiolipin (1-MLCL) via the lipase Cld1p. This is followed by the enzyme Taz1p transferring an acyl chain from a phospholipid (e.g. phosphatidylcholine) to reform cardiolipin.

References
PMID 8196651, PMID 7961476, PMID 15210723, PMID 7476212, PMID 8789261, PMID 9169874, PMID 11544256, PMID 8196765, PMID 24374639, PMID 7608137, PMID 1332308, PMID 8972579, PMID 8203164